One subsystem of mouse brain-specific GEM (BaloniLab/iMiceBrain), a genome-scale metabolic model of Mus musculus: 21 reactions and 28 genes.

reaction | equation | compartment | EC | gene rule | PMID
NADP phosphatase | H2O + NADP+ → Orthophosphate + NAD+ | cytoplasm | 3.1.3.-, 3.1.3.1, 3.1.3.2 | Acp3 or Acp5 or Acp4 or Acp1 or Pxylp1 or Acp6 or Acp7 | -
ATP:nicotinamide-nucleotide adenylyltransferase, nucleus | H+ + ATP + Nicotinate D-Ribonucleotide → Diphosphate + Deamino-Nad+ | nucleus | 2.7.7.1, 2.7.7.18 | Nmnat1 | -
NAD synthase  nh3   nuclear | ATP + Ammonium + Deamino-Nad+ → Diphosphate + H+ + NAD+ + AMP | nucleus | 6.3.1.5, 6.3.5.1 | Nadsyn1 | -
Nicotinate-nucleotide diphosphorylase (carboxylating) | 2 H+ + 5-Phospho-Alpha-D-Ribose 1-Diphosphate + Quinolinic Acid → Diphosphate + CO2 + Nicotinate D-Ribonucleotide | cytoplasm | 2.4.2.19 | Qprt | -
5'-nucleotidase | H2O + Nicotinate D-Ribonucleotide → Orthophosphate + Nicotinate D-Ribonucleoside | cytoplasm | 3.1.3.-, 3.1.3.5 | Nt5c2 or Nt5c or Nt5c1b or Nt5c1a or Nt5c3 or Nt5e | -
Nicotinate D-ribonucleotide synthase (ATP) | ATP + Nicotinate D-Ribonucleoside → H+ + ADP + Nicotinate D-Ribonucleotide | cytoplasm | 2.7.1.173 | - | -
Nicotinate-nucleotide adenylyltransferase | H+ + ATP + Nicotinate D-Ribonucleotide → Diphosphate + Deamino-Nad+ | cytoplasm | 2.7.7.1, 2.7.7.18 | Nmnat3 or Nmnat2 or Nmnat1 | -
NAD synthase (nh3) | ATP + Ammonium + Deamino-Nad+ → H+ + Diphosphate + AMP + NAD+ | cytoplasm | 6.3.1.5, 6.3.5.1 | Nadsyn1 | -
Deamino-NAD+ nucleotidohydrolase | H2O + Deamino-Nad+ ⇌ 2 H+ + AMP + Nicotinate D-Ribonucleotide | cytoplasm | 3.6.1.22, 3.6.1.9 | (Enpp3 and Nudt12) or (Enpp1 and Nudt12) | -
Nicotinamide-nucleotide amidase | H2O + Nicotinamide Ribotide ⇌ Ammonium + Nicotinate D-Ribonucleotide | cytoplasm | 3.5.1.42 | - | -
NAPRTase (rev) | H+ + 5-Phospho-Alpha-D-Ribose 1-Diphosphate + Nicotinate ⇌ Diphosphate + Nicotinate D-Ribonucleotide | cytoplasm | 2.4.2.11 | Naprt or Qprt | -
Nicotinate-mononucleotide adenylyltransferase | H2O + ATP + L-Glutamine + Deamino-Nad+ → H+ + Diphosphate + AMP + NAD+ + L-Glutamate | cytoplasm | 6.3.5.1 | Nadsyn1 | -
Ribosylnicotinamide kinase | ATP + N-Ribosylnicotinamide → H+ + ADP + Nicotinamide Ribotide | cytoplasm | 2.7.1.22 | Nmrk1 | -
Nicotinamide-nucleotide adenylyltransferase | H+ + ATP + Nicotinamide Ribotide ⇌ Diphosphate + NAD+ | cytoplasm | 2.7.7.1, 2.7.7.18 | Nmnat3 or Nmnat2 | -
NAD kinase | ATP + NAD+ → H+ + ADP + NADP+ | cytoplasm | 2.7.1.23 | Nadk | -
NAD diphosphatase | H2O + NAD+ → 2 H+ + AMP + Nicotinamide Ribotide | cytoplasm | 3.6.1.22, 3.6.1.9 | Nudt12 | -
Purine nucleoside phosphorylase | Orthophosphate + N-Ribosylnicotinamide ⇌ H+ + Alpha-D-Ribose 1-Phosphate + Nicotinamide | cytoplasm | 2.4.2.1 | Pnp2 or Pnp | -
NMN synthetase | H+ + 5-Phospho-Alpha-D-Ribose 1-Diphosphate + Nicotinamide → Diphosphate + Nicotinamide Ribotide | cytoplasm | 2.4.2.12 | Nampt | -
Nucleotide phosphatase | H+ + Alpha-D-Ribose 1-Phosphate + Nicotinate → Orthophosphate + Nicotinate D-Ribonucleoside | cytoplasm | 2.4.2.1 | Pnp2 or Pnp | -
NAD(P) transhydrogenase | H+ [cytoplasm] + NADH [mitochondrion] + NADP+ [mitochondrion] → H+ [mitochondrion] + NAD+ [mitochondrion] + NADPH [mitochondrion] | several | 1.6.1.2, 1.6.1.5 | Nnt | -
NAD nucleosidase | H2O + NAD+ → H+ + Adenosine-5'-Diphosphate-Ribose + Nicotinamide | cytoplasm | 3.2.2.5, 3.2.2.6, 3.5.1.- | - | -

Genes: Nt5c2, Nt5c, Nt5c1b, Nt5c1a, Nt5c3, Nt5e, Acp3, Acp5, Acp4, Acp1, Pxylp1, Acp6, Acp7, Nadsyn1, Nmnat1, Qprt, Nmrk1, Nmnat3, Nmnat2, Nadk, Pnp2, Pnp, Nampt, Enpp3, Nudt12, Enpp1, Naprt, Nnt

Subsystem: NAD metabolism